D-Arginine and D-ornithine metabolism in Asticcacaulis excentricus (strain ATCC 15261 / DSM 4724 / VKM B-1370 / CB 48)
Subsystem of Path2Models BMID000000141197, a genome-scale metabolic model of Asticcacaulis excentricus (strain ATCC 15261 / DSM 4724 / VKM B-1370 / CB 48). It holds 3 reactions and 1 gene.
The model assigns no subsystems; reactions are grouped by the KEGG pathway of their KEGG reaction, so a group may be only a fragment of its pathway. Arrows are two-way because the pipeline did not curate directions.

1. D-Arginine:2-oxoglutarate aminotransferase, EC 2.6.1.21
   D-argininium(1+) + a 2-oxocarboxylate ⇌ 5-guanidino-2-oxopentanoate + a D-amino acid  (intracellular)
   Genes: Astex_2869

2. D-Ornithine:2-oxoglutarate aminotransferase, EC 2.6.1.21
   D-ornithinium(1+) + a 2-oxocarboxylate ⇌ 5-amino-2-oxopentanoic acid zwitterion + a D-amino acid  (intracellular)
   Genes: Astex_2869

3. D-Ornithine:oxygen oxidoreductase (deaminating), EC 1.4.3.3
   NH4(+) + 5-amino-2-oxopentanoic acid zwitterion + hydrogen peroxide ⇌ D-ornithinium(1+) + H2O + dioxygen  (intracellular)
   Genes: Astex_2869